Inorganic Ion Transport and Metabolism in Corynebacterium marinum DSM 44953
Subsystem of KBase model GCF_000835165.1, a genome-scale metabolic model of Corynebacterium marinum DSM 44953. It holds 6 reactions and 15 genes.
The model file names no subsystems; reactions are grouped by the subsystem or pathway that their identifiers have in BiGG, VMH, KEGG or MetaCyc, so a group may be only a fragment of its pathway.

reaction | equation | compartment | EC | gene rule | PMID
rxn05516_c0: Cadmium-translocating P-type ATPase | H2O [cytosol] + ATP [cytosol] + Cd2+ [cytosol] -> ADP [cytosol] + Phosphate [cytosol] + H+ [cytosol] + Cd2+ [extracellular space] | several | 3.6.3.3, 3.6.3.46, 3.A.3.-.- | B840_RS03260 and B840_RS12480 and B840_RS11865 and B840_RS12555 and B840_RS01540 and B840_RS12720 and B840_RS12620 and B840_RS12490 | -
rxn05145_c0: phosphate-transporting ATPase | H2O [cytosol] + ATP [cytosol] + Phosphate [extracellular space] <-> ADP [cytosol] + 2 Phosphate [cytosol] + H+ [cytosol] | several | 3.6.3.27, 3.A.1.7.-, 7.3.2.1 | B840_RS10385 and B840_RS10380 and B840_RS10390 and B840_RS10395 | -
rxn05150_c0: zinc transport via ABC system | H2O [cytosol] + ATP [cytosol] + Zn2+ [extracellular space] -> ADP [cytosol] + Phosphate [cytosol] + Zn2+ [cytosol] + H+ [cytosol] | several | 3.A.1.15.-, 7.2.2.s | B840_RS08520 and B840_RS08525 | -
rxn05153_c0: sulfate-transporting ATPase | H2O [cytosol] + ATP [cytosol] + Sulfate [extracellular space] -> ADP [cytosol] + Phosphate [cytosol] + Sulfate [cytosol] + H+ [cytosol] | several | 3.6.3.25 | B840_RS11235 | -
rxn05195_c0: ATP phosphohydrolase (ferric-ion-transporting) | H2O [cytosol] + ATP [cytosol] + fe3 [extracellular space] -> ADP [cytosol] + Phosphate [cytosol] + H+ [cytosol] + fe3 [cytosol] | several | 3.6.3.30, 7.2.2.e | - | -
rxn10343_c0: Mercury (Hg+2) ABC transporter | H2O [cytosol] + ATP [cytosol] + Hg2+ [cytosol] -> ADP [cytosol] + Phosphate [cytosol] + H+ [cytosol] + Hg2+ [extracellular space] | several | - | B840_RS03260 and B840_RS12480 and B840_RS12555 and B840_RS11865 and B840_RS01540 and B840_RS12720 and B840_RS12620 and B840_RS12490 | -

Genes: B840_RS03260, B840_RS12480, B840_RS11865, B840_RS12555, B840_RS01540, B840_RS12720, B840_RS12620, B840_RS12490, B840_RS10385, B840_RS10380, B840_RS10390, B840_RS10395, B840_RS08520, B840_RS08525, B840_RS11235